CP050291 (sDiegoMart/coralme): Vitamins and Cofactor Biosynthesis
Organism: an organism or community that the file does not name
3 reactions and 4 genes.
The model file names no subsystems; reactions are grouped by the subsystem or pathway that their identifiers have in BiGG, VMH, KEGG or MetaCyc, so a group may be only a fragment of its pathway.

1. Phosphopantothenate-cysteine ligase, EC 6.3.2.5, 4.1.1.36
   L-Cysteine + CTP + D-4'-Phosphopantothenate → Phosphate + H+ + N-((R)-4-Phosphopantothenoyl)-L-cysteine + CDP  (cytosol)
   Genes: G_PA14_70240 [HAV28_24775]

2. Cob(II)yrinic acid a,c-diamide reductase, EC 1.13.11.79
   NADH + 2 Cob(II)yrinate a,c diamide → H+ + NAD+ + 2 Cob(I)yrinate a,c diamide  (cytosol)
   Genes: G_PA14_47750 [HAV28_19365]

3. Adenosylcobinamide-phosphate synthase, EC 6.3.1.10
   ATP + 1-Aminopropan-2-ol + Adenosylcobyric acid → ADP + Phosphate + H+ + Adenosyl cobinamide  (cytosol)
   Genes: G_PA14_47720 [HAV28_19355] and G_PA14_47730 [HAV28_19360]